ModelinRefCondition_q8h2 (SystemsBioinformatics/cbmpy): Vitamins and Cofactor Biosynthesis
Organism: an organism or community that the file does not name
4 reactions.
The model file names no subsystems; reactions are grouped by the subsystem or pathway that their identifiers have in BiGG, VMH, KEGG or MetaCyc, so a group may be only a fragment of its pathway.

- NADH + 2 Cob(II)yrinate a,c diamide → H+ + NAD+ + 2 Cob(I)yrinate a,c diamide in the cytosol. cob(II)yrinic acid a,c-diamide reductase, no gene assigned.
- CTP + L-Cysteine + D-4'-Phosphopantothenate → H+ + Phosphate + CDP + N-((R)-4-Phosphopantothenoyl)-L-cysteine in the cytosol. phosphopantothenate-cysteine ligase (EC 6.3.2.5), no gene assigned.
- ATP + Adenosyl cobyrinate hexaamide, Adenosylcobyric acid + D-1-Aminopropan-2-ol O-phosphate → ADP + H+ + Adenosyl cobinamide phosphate + Phosphate in the cytosol. adenosylcobinamide-phosphate synthase (EC 6.3.1.10), no gene assigned.
- ATP + Adenosyl cobyrinate hexaamide, Adenosylcobyric acid + 1-Aminopropan-2-ol → ADP + H+ + Phosphate + Adenosyl cobinamide in the cytosol. adenosylcobinamide-phosphate synthase (EC 6.3.1.10), no gene assigned.